Cardiolipin Biosynthesis CL(14:1(11Z)/14:1(9Z)/15:1(9Z)/29:0) (SMP0008710, PW009568)

Organism: Saccharomyces cerevisiae
Category: Metabolic

Description
The biosynthesis of cardiolipin (CL) begins in the endoplasmic reticulum. Glycerone phosphate interacts with an NADPH resulting in the release of NADP and glycerol 3-phosphate. Glycerol 3-phosphate reacts with glycerol-3-phosphate O-acyltransferase resulting in the release of 1-acyl-sn-glycerol 3-phosphate (lysophosphatidic acid or LysoPA). The resulting compound reacts with an acyl-CoA via lysophosphatidate acyltransferase, resulting in the release of a phosphatidic acid (PA or 1,2-diacyl-sn-glycerol 3-phosphate). Phosphatidic acid is transported to the mitochondrial outer membrane. Once in, it gets transported into the mitochondrial inner membrane. The phosphatidic acid reacts with cytidine triphosphate through a phosphatidate cytidyltransferase resulting in the release of a CDP-diacylglycerol (CDP-DG). The resulting compound reacts with a glycerol 3-phosphate through a CDP-diacylglycerol-glycerol-3-phosphate 3-phosphatidyltransferase resulting in the release of cytidine monophosphate and phosphatidylglycerophosphate (PGP). PGP reacts with phosphatidylglycerophosphatase GEP4 resulting in the release of phosphatidylglycerol (PG). PG reacts with a CDP-DG through a cardiolipin synthase resulting in the release of CL and cytidine monophosphate. Cardiolipin remodelling begins with the removal of an acyl chain to form 1-monolysocardiolipin (1-MLCL) via the lipase Cld1p. This is followed by the enzyme Taz1p transferring an acyl chain from a phospholipid (e.g. phosphatidylcholine) to reform cardiolipin.

Proteins
Glycerol-3-phosphate O-acyltransferase 2 (GPT2, P36148); Glycerol-3-phosphate O-acyltransferase 1 (SCT1, P32784); acyl-CoA:lyso-phospholipid acyltransferase (ALE1, Q08548); Probable 1-acyl-sn-glycerol-3-phosphate acyltransferase (SLC1, P33333); Lipase 4 (TGL4, P36165); Lysophosphatidic acid:oleoyl-CoA acyltransferase 1 (LOA1, Q06508); Lipase 5 (TGL5, Q12043); CDP-diacylglycerol--glycerol-3-phosphate 3-phosphatidyltransferase (PGS1, P25578); Phosphatidate cytidylyltransferase, mitochondrial (TAM41, P53230); Phosphatidylglycerophosphatase GEP4, mitochondrial (GEP4, P38812); Protein UPS1, mitochondrial (UPS1, Q05776); Mitochondrial distribution and morphology protein 34 (MDM34, P53083); Phosphatidate cytidylyltransferase (CDS1, P38221); Mitochondrial distribution and morphology protein 35 (MDM35, O60200); Maintenance of mitochondrial morphology protein 1 (MMM1, P41800); Mitochondrial distribution and morphology protein 10 (MDM10, P18409); Mitochondrial distribution and morphology protein 12 (MDM12, Q92328); Cardiolipin synthase (CMP-forming) (CRD1, Q07560); lipase Cldp1 (CENPK1137D_3078, N1P9W4); transacylase Taz1p (CENPK1137D_1833, N1NWI7)

Metabolites
(2E)-Hexadecenoyl-CoA; 1-MLCL(0:0/16:0/16:0/16:0); 1-palmitoylglycerol 3-phosphate; 2-MLCL(16:0/16:0/16:0/0:0); CDP-DG(14:1(11Z)/14:1(9Z)); CDP-DG(15:1(9Z)/29:0); CL(14:1(11Z)/14:1(9Z)/15:1(9Z)/29:0); Coenzyme A; Cytidine monophosphate; Cytidine triphosphate; Glycerol 3-phosphate; Glycerone phosphate; Hydrogen Ion; NADP; NADPH; PA(14:1(11Z)/14:1(9Z)); PG(16:0/16:0); PGP(16:0/16:0); Palmityl-CoA; Phosphate; Pyrophosphate; Water

Steps
1. Hydrogen Ion + Glycerone phosphate + NADPH => NADP + Glycerol 3-phosphate
2. (2E)-Hexadecenoyl-CoA + Glycerol 3-phosphate => Coenzyme A + 1-palmitoylglycerol 3-phosphate; catalyst: Glycerol-3-phosphate O-acyltransferase (GPT2, SCT1)
3. Palmityl-CoA + 1-palmitoylglycerol 3-phosphate => Coenzyme A + PA(14:1(11Z)/14:1(9Z)); catalyst: oleoyl-CoA: lysophosphatidate acyltransferase (LOA1, ALE1, TGL4, SLC1, TGL5)
4. Transport: PA(14:1(11Z)/14:1(9Z)) [Mitochondrial Outer Membrane] => PA(14:1(11Z)/14:1(9Z)) [Inner Membrane]; transporter: Ups1/Mdm35p heterodimer (UPS1, MDM35)
5. Transport: PA(14:1(11Z)/14:1(9Z)) [Endoplasmic Reticulum] => PA(14:1(11Z)/14:1(9Z)) [Mitochondrial Outer Membrane]; transporter: ERMES COMPLEX (MMM1, MDM12, MDM10, MDM34)
6. PA(14:1(11Z)/14:1(9Z)) + Cytidine triphosphate + Hydrogen Ion => CDP-DG(14:1(11Z)/14:1(9Z)) + Pyrophosphate; catalyst: Phosphatidate cytidylyltransferase (CDS1, TAM41); EC 2.7.7.41
7. CDP-DG(14:1(11Z)/14:1(9Z)) + Glycerol 3-phosphate => Cytidine monophosphate + PGP(16:0/16:0) + Hydrogen Ion; catalyst: CDP-diacylglycerol--glycerol-3-phosphate 3-phosphatidyltransferase (PGS1); EC 2.7.8.5
8. Water + PGP(16:0/16:0) => PG(16:0/16:0) + Phosphate; catalyst: Phosphatidylglycerophosphatase GEP4, mitochondrial (GEP4); EC 3.1.3.27
9. PG(16:0/16:0) + CDP-DG(15:1(9Z)/29:0) => Cytidine monophosphate + Hydrogen Ion + CL(14:1(11Z)/14:1(9Z)/15:1(9Z)/29:0); catalyst: Cardiolipin synthase (CMP-forming) (CRD1); EC 2.7.8.41
10. CL(14:1(11Z)/14:1(9Z)/15:1(9Z)/29:0) => CL(14:1(11Z)/14:1(9Z)/15:1(9Z)/29:0) (the change is not specified)
11. CL(14:1(11Z)/14:1(9Z)/15:1(9Z)/29:0) => 1-MLCL(0:0/16:0/16:0/16:0); catalyst: lipase Cldp1 (CENPK1137D_3078)
12. 1-MLCL(0:0/16:0/16:0/16:0) => 2-MLCL(16:0/16:0/16:0/0:0)
13. 2-MLCL(16:0/16:0/16:0/0:0) => 2-MLCL(16:0/16:0/16:0/0:0) (the change is not specified)
14. 2-MLCL(16:0/16:0/16:0/0:0) => CL(14:1(11Z)/14:1(9Z)/15:1(9Z)/29:0); catalyst: transacylase Taz1p (CENPK1137D_1833)